One subsystem of EMBL GEMs Porphyromonas somerae DSM 23386, a genome-scale metabolic model of Porphyromonas somerae DSM 23386: 6 reactions and 2 genes.
The model file names no subsystems; reactions are grouped by the subsystem or pathway that their identifiers have in BiGG, VMH, KEGG or MetaCyc, so a group may be only a fragment of its pathway.

1. Acetylornithine deacetylase, EC 3.5.1.16
   N2-Acetyl-L-ornithine + H2O -> Acetate + Ornithine  (cytosol)

2. Aminopeptidase (pro-gly)
   H2O + L-Prolinylglycine -> Glycine + L-Proline  (cytosol)
   Genes: WP_018028465.1

3. Arginine decarboxylase, EC 4.1.1.19
   L-Arginine + H+ -> Agmatine + CO2  (cytosol)

4. Carbamoyl-phosphate synthase (glutamine-hydrolysing), EC 6.3.5.5
   2 ATP + L-Glutamine + H2O + Bicarbonate -> 2 ADP + Carbamoyl phosphate + L-Glutamate + 2 H+ + Phosphate  (cytosol)
   Genes: WP_018028754.1

5. N-acetylglutamate synthase, EC 2.3.1.1
   Acetyl-CoA + L-Glutamate -> N-Acetyl-L-glutamate + CoA + H+  (cytosol)

6. Gamma-hydroxybutyrate dehydrogenase (NADH), EC 1.1.1.61
   H+ + NADH + Succinic semialdehyde <-> Gamma-hydroxybutyrate + NAD+  (cytosol)

Subsystem: Arginine and proline metabolism